Nicotinate and nicotinamide metabolism - Listeria monocytogenes R479a (serotype 1/2a)
KEGG pathway lmr00760
Organism: Listeria monocytogenes R479a (serotype 1/2a) (Prokaryotes > Bacteria > Bacilli > Listeria)
Derived from the reference map by orthology, which does not show that the pathway is active here.
Class: Metabolism > Metabolism of cofactors and vitamins

[NAD biosynthesis, aspartate => quinolinate => NAD (module M00115, complete in this genome)]
Step 1: L-Aspartate => Iminoaspartate. L-Aspartate + Oxygen <=> Iminoaspartate + Hydrogen peroxide (R00481, EC 1.4.3.16). Catalysed by L-aspartate oxidase: nadB (LMR479A_2133).
Step 2: Iminoaspartate => Quinolinate. Quinolinate + 2 H2O + Orthophosphate <=> Iminoaspartate + Glycerone phosphate (R04292, EC 2.5.1.72). Catalysed by quinolinate synthase: nadA (LMR479A_2135).
Step 3: Quinolinate => Nicotinate D-ribonucleotide. Nicotinate D-ribonucleotide + Diphosphate + CO2 <=> Quinolinate + 5-Phospho-alpha-D-ribose 1-diphosphate (R03348, EC 2.4.2.19). Catalysed by nicotinate-nucleotide pyrophosphorylase (carboxylating): nadC (LMR479A_2134).
Step 4: Nicotinate D-ribonucleotide <=> Deamino-NAD+. ATP + Nicotinate D-ribonucleotide <=> Diphosphate + Deamino-NAD+ (R03005, EC 2.7.7.18). Catalysed by nicotinate-nucleotide adenylyltransferase: nadD (LMR479A_1578).
Step 5: Deamino-NAD+ => NAD+. ATP + Deamino-NAD+ + Ammonia <=> AMP + Diphosphate + NAD+ (R00189, EC 6.3.1.5). Catalysed by NAD+ synthase: nadE (LMR479A_1121).

[Further reactions]
Succinate semialdehyde => Succinate. Succinate semialdehyde + NAD+ + H2O <=> Succinate + NADH + H+ (R00713, EC 1.2.1.16). Catalysed by succinate-semialdehyde dehydrogenase / glutarate-semialdehyde dehydrogenase: gabD (LMR479A_0936).
Succinate semialdehyde => Succinate. Succinate semialdehyde + NADP+ + H2O <=> Succinate + NADPH + H+ (R00714, EC 1.2.1.16, 1.2.1.79). Catalysed by succinate-semialdehyde dehydrogenase / glutarate-semialdehyde dehydrogenase: gabD.
Nicotinate D-ribonucleotide <=> Nicotinate. Nicotinate D-ribonucleotide + Diphosphate + ADP + Orthophosphate <=> Nicotinate + 5-Phospho-alpha-D-ribose 1-diphosphate + ATP + H2O + H+ (R01724, EC 6.3.4.21). Catalysed by nicotinate phosphoribosyltransferase: pncB (LMR479A_1120).
Nicotinate D-ribonucleoside <=> Nicotinate. Nicotinate D-ribonucleoside + Orthophosphate <=> Nicotinate + alpha-D-Ribose 1-phosphate + H+ (R02295, EC 2.4.2.1). Catalysed by purine-nucleoside phosphorylase: pupG (LMR479A_2063); purine-nucleoside phosphorylase: deoD (LMR479A_1966).
Nicotinamide => Nicotinate. Nicotinamide + H2O <=> Nicotinate + Ammonia (R01268, EC 3.5.1.19). Catalysed by nicotinamidase/pyrazinamidase: LMR479A_2699.
Nicotinamide D-ribonucleotide <=> NAD+. ATP + Nicotinamide D-ribonucleotide <=> Diphosphate + NAD+ (R00137, EC 2.7.7.18). Catalysed by nicotinate-nucleotide adenylyltransferase: nadD.
NAD+ => NADP+. ATP + NAD+ <=> ADP + NADP+ (R00104, EC 2.7.1.23). Catalysed by NAD+ kinase: ppnKA (LMR479A_0992), ppnKB (LMR479A_1680).
NAD+ => Nicotinamide. NAD+ + Histone N6-acetyl-L-lysine + H2O <=> Nicotinamide + Histone-L-lysine + O-Acetyl-ADP-ribose + H+ (R10633, EC 2.3.1.286). Catalysed by NAD-dependent protein deacetylase/lipoamidase: npdA (LMR479A_2876).
NAD+ => Nicotinamide. NAD+ + Protein N6-acetyl-L-lysine + H2O <=> Nicotinamide + Protein lysine + O-Acetyl-ADP-ribose + H+ (R10634, EC 2.3.1.286). Catalysed by NAD-dependent protein deacetylase/lipoamidase: npdA.
Nicotinamide-beta-riboside <=> Nicotinamide. Nicotinamide-beta-riboside + Orthophosphate <=> Nicotinamide + alpha-D-Ribose 1-phosphate (R02294, EC 2.4.2.1). Catalysed by purine-nucleoside phosphorylase: pupG; purine-nucleoside phosphorylase: deoD.

[Compounds on the reference map, across all species]
NAD+; NADP+; Pyruvate; Succinate; L-Aspartate; Glycerone phosphate; Fumarate; Nicotinamide; Propanoate; Succinate semialdehyde; Nicotinate; 4-Aminobutanoate; Nicotinamide D-ribonucleotide; Nicotine; Deamino-NAD+; 2,3-Dimethylmaleate; 6-Hydroxynicotinate; (S)-6-Hydroxynicotine; 2,5-Dihydroxypyridine; Nicotinate D-ribonucleotide; 6-Hydroxypseudooxynicotine; Maleic acid; Maleamate; Methylitaconate; 1-Methylnicotinamide; 2-Methyleneglutarate; (R)-6-Hydroxynicotine; 2,6-Dihydroxypyridine; Nicotinamide-beta-riboside; 2,3,6-Trihydroxypyridine; (2R,3S)-2,3-Dimethylmalate; Quinolinate; 6-Oxo-1,4,5,6-tetrahydronicotinate; Nicotinurate; Iminoaspartate; Nicotinate D-ribonucleoside; N1-Methyl-2-pyridone-5-carboxamide; N1-Methyl-4-pyridone-5-carboxamide; 1-Methylpyrrolinium; 2,6-Dihydroxynicotinate; 2,6-Dihydroxypseudooxynicotine; 4-Methylaminobutyrate; 2,6-Dihydroxy-N-methylmyosmine; Blue pigment; 2-Formylglutarate; (R)-Nicotine; (S)-2-(Hydroxymethyl)glutarate; N-Formylmaleamic acid; 4-Oxo-1-(3-pyridyl)-1-butanone; 3-Succinoylpyridine; 6-Hydroxy-3-succinoylpyridine; Pseudooxynicotine; 3,3'-Bipyridine-2,2',5,5',6,6'-hexol; 5-(N-Methyl-4,5-dihydro-1H-pyrrol-2-yl)pyridin-2-ol; N-Methylmyosmine

[Modules complete in this genome]
NAD biosynthesis, aspartate => quinolinate => NAD (M00115)

[Related pathways]
Citrate cycle (TCA cycle); Alanine, aspartate and glutamate metabolism; Tryptophan metabolism; Pyruvate metabolism; C5-Branched dibasic acid metabolism
